One subsystem of AGORA2 Acinetobacter baumannii Naval 78, a genome-scale metabolic model of Acinetobacter baumannii Naval 78, version 2.01: 19 reactions and 22 genes.

- FADH2 + Ubiquinone-8 ⇌ FAD + Ubiquinol-8 in the cytosol. succinate dehyrdogenase (EC 1.3.99.1), encoded by (ACINNAV78_RS14975 and ACINNAV78_RS14970) or ACINNAV78_RS14985 or ACINNAV78_RS14980.
- 3-Carboxy-1-hydroxypropyl-ThPP + lipoamide ⇌ S-Succinyldihydrolipoamide + Thiamine diphosphate in the cytosol. 3-Carboxy-1-hydroxypropyl-ThPP:lipoamide (EC 1.2.4.2), encoded by 903936.3.2019_13.peg or 903936.3.2020_12.peg or 903936.3.2021_11.peg.
- 2-Oxoglutarate + H+ + Thiamine diphosphate → 3-Carboxy-1-hydroxypropyl-ThPP + CO2 in the cytosol. 2-oxoglutarate dehydrogenase (EC 1.2.4.2), encoded by 903936.3.2019_13.peg or 903936.3.2020_12.peg or 903936.3.2021_11.peg.
- Citrate ⇌ cis-Aconitate + H2O in the cytosol. aconitase (half-reaction A, Citrate hydro-lyase) (EC 4.2.1.3), encoded by ACINNAV78_RS20880 or (ACINNAV78_RS19155 and ACINNAV78_RS20880).
- cis-Aconitate + H2O ⇌ Isocitrate in the cytosol. aconitase (half-reaction B, Isocitrate hydro-lyase) (EC 4.2.1.3), encoded by ACINNAV78_RS20880 or (ACINNAV78_RS20880 and ACINNAV78_RS19155).
- Isocitrate + NADP+ → 2-Oxoglutarate + CO2 + NADPH in the cytosol. Isocitrate Dehydrogenase (NADP) (EC 1.1.1.42), encoded by 903936.3.2181_10.peg or 903936.3.2181_10.peg or 903936.3.2183_7.peg.
- Isocitrate → glyoxylate + Succinate in the cytosol. Isocitrate lyase (EC 4.1.3.1), encoded by 903936.3.205_41.peg.
- FAD + Succinate → FADH2 + Fumarate in the cytosol. succinate dehydrogenase, no gene assigned.
- Fumarate + Ubiquinol-8 → Ubiquinone-8 + Succinate in the cytosol. fumarate reductase (EC 1.3.99.1), no gene assigned.
- Ubiquinone-8 + Succinate → Fumarate + Ubiquinol-8 in the cytosol. succinate dehydrogenase (irreversible) (EC 1.3.5.2), encoded by 903936.3.2025_33.peg or 903936.3.2026_29.peg.
- Fumarate + H2O ⇌ L-malate in the cytosol. Fumarase (EC 4.2.1.2), encoded by 903936.3.2791_34.peg or 903936.3.401_36.peg.
- FAD + L-malate → FADH2 + Oxaloacetate in the cytosol. (S)-Malate:FAD oxidoreductase, irreversible, encoded by ACINNAV78_RS05670.
- Acetyl-CoA + H2O + Oxaloacetate → Citrate + CoA + H+ in the cytosol. citrate synthase (EC 2.3.3.1, 2.3.3.16, 2.3.3.3), no gene assigned.
- Citrate + CoA + H+ ⇌ Acetyl-CoA + H2O + Oxaloacetate in the cytosol. Oxaloacetate synthase, reversible (EC 2.3.3.1, 2.3.3.3, 4.1.3.7), encoded by 903936.3.2027.peg.
- L-malate + NAD+ ⇌ H+ + NADH + Oxaloacetate in the cytosol. Malate Dehydrogenase (EC 1.1.1.299, 1.1.1.37), encoded by 903936.3.1704_38.peg.
- L-malate + NAD+ → CO2 + NADH + Pyruvate in the cytosol. malic enzyme (NAD) (EC 1.1.1.38), encoded by ACINNAV78_RS20215.
- Menaquinone 8 + Succinate → Fumarate + Menaquinol 8 in the cytosol. succinate dehydrogenase (irreversible) (menaquinone8), encoded by 903936.3.2025_33.peg or 903936.3.2026_29.peg.
- ATP + CoA + Succinate ⇌ ADP + phosphate + Succinyl-CoA in the cytosol. succinyl-CoA synthetase (ADP-forming) (EC 6.2.1.5), encoded by 903936.3.2017_20.peg or 903936.3.2018_21.peg.
- dihydrolipoamide + Succinyl-CoA → S-Succinyldihydrolipoamide + CoA in the cytosol. succinyl-CoA:enzyme N6-(dihydrolipoyl)lysine S-succinyltransferase, irreversible, encoded by 903936.3.2019_13.peg or 903936.3.2020_12.peg or 903936.3.2021_11.peg.

Genes: 903936.3.2019_13.peg, 903936.3.2020_12.peg, 903936.3.2021_11.peg, ACINNAV78_RS20880, ACINNAV78_RS19155, 903936.3.2791_34.peg, 903936.3.401_36.peg, 903936.3.2181_10.peg, 903936.3.2183_7.peg, 903936.3.205_41.peg, ACINNAV78_RS05670, 903936.3.1704_38.peg, ACINNAV78_RS20215, 903936.3.2027.peg, ACINNAV78_RS14975, ACINNAV78_RS14970, ACINNAV78_RS14985, ACINNAV78_RS14980, 903936.3.2025_33.peg, 903936.3.2026_29.peg, 903936.3.2017_20.peg, 903936.3.2018_21.peg

Subsystem: Citric acid cycle